Fatty acid synthesis in Clostridium sp DL VIII
Subsystem of AGORA2 Clostridium sp DL VIII, a genome-scale metabolic model of Clostridium sp DL VIII, version 2.01. It holds 88 reactions and 16 genes.

1. 3-oxoacyl-[acyl-carrier-protein] synthase (n-C10:0), EC 2.3.1.41
   proton + Malonyl-[acyl-carrier protein] + Octanoyl-ACP (n-C8:0ACP) -> 3-Oxodecanoyl-[acyl-carrier protein] + acyl carrier protein + Carbon dioxide  (cytosol)
   Genes: (CDLVIII_RS23370 or CDLVIII_RS21850 or CDLVIII_RS08220) and (CDLVIII_RS23045 or CDLVIII_RS08240)

2. 3-oxoacyl-[acyl-carrier-protein] reductase (n-C10:0), EC 1.1.1.100
   3-Oxodecanoyl-[acyl-carrier protein] + proton + Nicotinamide adenine dinucleotide phosphate - reduced <-> (R)-3-Hydroxydecanoyl-[acyl-carrier protein] + Nicotinamide adenine dinucleotide phosphate  (cytosol)
   Genes: CDLVIII_RS14265 or CDLVIII_RS21950 or CDLVIII_RS21800 or CDLVIII_RS13995 or CDLVIII_RS08235 or CDLVIII_RS04805 or CDLVIII_RS15885 or CDLVIII_RS05520

3. 10-methyl-undecanoyl-ACPmalonyl-[acyl-carrier-protein] C-acyltransferase (decarboxylating), EC 2.3.1.41
   10-methyl-undecanoyl-ACP + proton + Malonyl-[acyl-carrier protein] -> 12-methyl-3-oxo-tridecanoyl-ACP + acyl carrier protein + Carbon dioxide  (cytosol)
   Genes: (CDLVIII_RS23370 or CDLVIII_RS08220 or CDLVIII_RS21850) and (CDLVIII_RS23045 or CDLVIII_RS08240)

4. 12-methyl-3-oxo-tridecanoyl-ACPNADP+ oxidoreductase, EC 1.1.1.100
   12-methyl-3-oxo-tridecanoyl-ACP + proton + Nicotinamide adenine dinucleotide phosphate - reduced <-> 12-methyl-3-hydroxy-tridecanoyl-ACP + Nicotinamide adenine dinucleotide phosphate  (cytosol)
   Genes: CDLVIII_RS14265 or CDLVIII_RS13995 or CDLVIII_RS21800 or CDLVIII_RS21950 or CDLVIII_RS04805 or CDLVIII_RS08235 or CDLVIII_RS05520 or CDLVIII_RS15885

5. 3-oxoacyl-[acyl-carrier-protein] synthase (n-C12:0), EC 2.3.1.41
   Decanoyl-ACP (n-C10:0ACP) + proton + Malonyl-[acyl-carrier protein] -> 3-Oxododecanoyl-[acyl-carrier protein] + acyl carrier protein + Carbon dioxide  (cytosol)
   Genes: (CDLVIII_RS21850 or CDLVIII_RS08220 or CDLVIII_RS23370) and (CDLVIII_RS08240 or CDLVIII_RS23045)

6. 3-oxoacyl-[acyl-carrier-protein] reductase (n-C12:0), EC 1.1.1.100
   3-Oxododecanoyl-[acyl-carrier protein] + proton + Nicotinamide adenine dinucleotide phosphate - reduced <-> (R)-3-Hydroxydodecanoyl-[acyl-carrier protein] + Nicotinamide adenine dinucleotide phosphate  (cytosol)
   Genes: CDLVIII_RS13995 or CDLVIII_RS21800 or CDLVIII_RS21950 or CDLVIII_RS14265 or CDLVIII_RS15885 or CDLVIII_RS05520 or CDLVIII_RS04805 or CDLVIII_RS08235

7. 12-methyl-tridecanoyl-ACPmalonyl-[acyl-carrier-protein] C-acyltransferase (decarboxylating), EC 2.3.1.41
   12-methyl-tridecanoyl-ACP + proton + Malonyl-[acyl-carrier protein] -> 14-methyl-3-oxo-pentadecanoyl-ACP + acyl carrier protein + Carbon dioxide  (cytosol)
   Genes: (CDLVIII_RS23370 or CDLVIII_RS21850 or CDLVIII_RS08220) and (CDLVIII_RS08240 or CDLVIII_RS23045)

8. 14-methyl-3-oxo-pentadecanoyl-ACPNADP+ oxidoreductase, EC 1.1.1.100
   14-methyl-3-oxo-pentadecanoyl-ACP + proton + Nicotinamide adenine dinucleotide phosphate - reduced <-> 14-methyl-3-hydroxy-pentadecanoyl-ACP + Nicotinamide adenine dinucleotide phosphate  (cytosol)
   Genes: CDLVIII_RS08235 or CDLVIII_RS04805 or CDLVIII_RS15885 or CDLVIII_RS05520 or CDLVIII_RS14265 or CDLVIII_RS21950 or CDLVIII_RS13995 or CDLVIII_RS21800

9. 3-oxoacyl-[acyl-carrier-protein] synthase (n-C14:0), EC 2.3.1.41
   Dodecanoyl-ACP (n-C12:0ACP) + proton + Malonyl-[acyl-carrier protein] -> 3-Oxotetradecanoyl-[acyl-carrier protein] + acyl carrier protein + Carbon dioxide  (cytosol)
   Genes: (CDLVIII_RS21850 or CDLVIII_RS08220 or CDLVIII_RS23370) and (CDLVIII_RS08240 or CDLVIII_RS23045)

10. 3-oxoacyl-[acyl-carrier-protein] reductase (n-C14:0), EC 1.1.1.100
   3-Oxotetradecanoyl-[acyl-carrier protein] + proton + Nicotinamide adenine dinucleotide phosphate - reduced <-> (R)-3-Hydroxytetradecanoyl-[acyl-carrier protein] + Nicotinamide adenine dinucleotide phosphate  (cytosol)
   Genes: CDLVIII_RS08235 or CDLVIII_RS04805 or CDLVIII_RS15885 or CDLVIII_RS05520 or CDLVIII_RS14265 or CDLVIII_RS21950 or CDLVIII_RS21800 or CDLVIII_RS13995

11. 3-oxoacyl-[acyl-carrier-protein] synthase (n-C16:0), EC 2.3.1.41
   proton + Malonyl-[acyl-carrier protein] + Myristoyl-ACP (n-C14:0ACP) -> 3-Oxohexadecanoyl-[acyl-carrier protein] + acyl carrier protein + Carbon dioxide  (cytosol)
   Genes: (CDLVIII_RS23370 or CDLVIII_RS08220 or CDLVIII_RS21850) and (CDLVIII_RS08240 or CDLVIII_RS23045)

12. 3-oxoacyl-[acyl-carrier-protein] reductase (n-C16:0), EC 1.1.1.100
   3-Oxohexadecanoyl-[acyl-carrier protein] + proton + Nicotinamide adenine dinucleotide phosphate - reduced <-> R-3-hydroxypalmitoyl-[acyl-carrier protein] + Nicotinamide adenine dinucleotide phosphate  (cytosol)
   Genes: CDLVIII_RS14265 or CDLVIII_RS21950 or CDLVIII_RS21800 or CDLVIII_RS13995 or CDLVIII_RS08235 or CDLVIII_RS04805 or CDLVIII_RS05520 or CDLVIII_RS15885

13. 3-oxoacyl-[acyl-carrier-protein] synthase (n-C18:0), EC 2.3.1.41
   proton + Malonyl-[acyl-carrier protein] + Palmitoyl-ACP (n-C16:0ACP) -> 3-Oxooctadecanoyl-[acyl-carrier protein] + acyl carrier protein + Carbon dioxide  (cytosol)
   Genes: (CDLVIII_RS21850 or CDLVIII_RS08220 or CDLVIII_RS23370) and (CDLVIII_RS23045 or CDLVIII_RS08240)

14. 3-oxoacyl-[acyl-carrier-protein] reductase (n-C18:0), EC 1.1.1.100
   3-Oxooctadecanoyl-[acyl-carrier protein] + proton + Nicotinamide adenine dinucleotide phosphate - reduced <-> (R)-3-Hydroxyoctadecanoyl-[acyl-carrier protein] + Nicotinamide adenine dinucleotide phosphate  (cytosol)
   Genes: CDLVIII_RS08235 or CDLVIII_RS04805 or CDLVIII_RS15885 or CDLVIII_RS05520 or CDLVIII_RS14265 or CDLVIII_RS21950 or CDLVIII_RS13995 or CDLVIII_RS21800

15. 2-methylpropionyl-ACPmalonyl-[acyl-carrier-protein] C-acyltransferase (decarboxylating), EC 2.3.1.41
   2-methylpropionyl-ACP,isobutyryl-ACP + proton + Malonyl-[acyl-carrier protein] -> 4-methyl-3-oxo-pentanoyl-ACP + acyl carrier protein + Carbon dioxide  (cytosol)
   Genes: (CDLVIII_RS23370 or CDLVIII_RS08220 or CDLVIII_RS21850) and (CDLVIII_RS08240 or CDLVIII_RS23045)

16. 4-methyl-3-oxo-pentanoyl-ACPNADP+ oxidoreductase, EC 1.1.1.100
   4-methyl-3-oxo-pentanoyl-ACP + proton + Nicotinamide adenine dinucleotide phosphate - reduced <-> 4-methyl-3-hydroxy-pentanoyl-ACP + Nicotinamide adenine dinucleotide phosphate  (cytosol)
   Genes: CDLVIII_RS21800 or CDLVIII_RS13995 or CDLVIII_RS21950 or CDLVIII_RS14265 or CDLVIII_RS15885 or CDLVIII_RS05520 or CDLVIII_RS04805 or CDLVIII_RS08235

17. 3-methylbutanoyl-ACPmalonyl-[acyl-carrier-protein] C-acyltransferase (decarboxylating), EC 2.3.1.41
   3-methylbutanoyl-ACP,isovaleryl-ACP + proton + Malonyl-[acyl-carrier protein] -> 5-methyl-3-oxo-hexanoyl-ACP + acyl carrier protein + Carbon dioxide  (cytosol)
   Genes: (CDLVIII_RS08240 or CDLVIII_RS23045) and (CDLVIII_RS21850 or CDLVIII_RS08220 or CDLVIII_RS23370)

18. 5-methyl-3-oxo-hexanoyl-ACPNADP+ oxidoreductase, EC 1.1.1.100
   5-methyl-3-oxo-hexanoyl-ACP + proton + Nicotinamide adenine dinucleotide phosphate - reduced <-> 5-methyl-3-hydroxy-hexanoyl-ACP + Nicotinamide adenine dinucleotide phosphate  (cytosol)
   Genes: CDLVIII_RS08235 or CDLVIII_RS04805 or CDLVIII_RS05520 or CDLVIII_RS15885 or CDLVIII_RS14265 or CDLVIII_RS21950 or CDLVIII_RS21800 or CDLVIII_RS13995

19. 5-methyl-3-hydroxy-hexanoyl-ACP hydro-lyase, EC 4.2.1.59
   5-methyl-3-hydroxy-hexanoyl-ACP -> 5-methyl-trans-hex-2-enoyl-ACP + Water  (cytosol)

20. 5-methyl-trans-hex-2-enoyl-ACPNAD+ oxidoreductase (A-specific), EC 1.3.1.9
   5-methyl-trans-hex-2-enoyl-ACP + proton + Nicotinamide adenine dinucleotide - reduced -> 5-methyl-hexanoyl-ACP + Nicotinamide adenine dinucleotide  (cytosol)

21. 5-methyl-hexanoyl-ACPmalonyl-[acyl-carrier-protein] C-acyltransferase (decarboxylating), EC 2.3.1.41
   5-methyl-hexanoyl-ACP + proton + Malonyl-[acyl-carrier protein] -> 7-methyl-3-oxo-octanoyl-ACP + acyl carrier protein + Carbon dioxide  (cytosol)
   Genes: (CDLVIII_RS23045 or CDLVIII_RS08240) and (CDLVIII_RS23370 or CDLVIII_RS21850 or CDLVIII_RS08220)

22. 7-methyl-3-oxo-octanoyl-ACPNADP+ oxidoreductase, EC 1.1.1.100
   7-methyl-3-oxo-octanoyl-ACP + proton + Nicotinamide adenine dinucleotide phosphate - reduced <-> 7-methyl-3-hydroxy-octanoyl-ACP + Nicotinamide adenine dinucleotide phosphate  (cytosol)
   Genes: CDLVIII_RS14265 or CDLVIII_RS13995 or CDLVIII_RS21800 or CDLVIII_RS21950 or CDLVIII_RS04805 or CDLVIII_RS08235 or CDLVIII_RS15885 or CDLVIII_RS05520

23. 7-methyl-3-hydroxy-octanoyl-ACP hydro-lyase, EC 4.2.1.59
   7-methyl-3-hydroxy-octanoyl-ACP -> 7-methyl-trans-oct-2-enoyl-ACP + Water  (cytosol)

24. 7-methyl-trans-oct-2-enoyl-ACPNAD+ oxidoreductase (A-specific), EC 1.3.1.9
   7-methyl-trans-oct-2-enoyl-ACP + proton + Nicotinamide adenine dinucleotide - reduced -> 7-methyl-octanoyl-ACP + Nicotinamide adenine dinucleotide  (cytosol)

25. 7-methyl-octanoyl-ACPmalonyl-[acyl-carrier-protein] C-acyltransferase (decarboxylating), EC 2.3.1.41
   7-methyl-octanoyl-ACP + proton + Malonyl-[acyl-carrier protein] -> 9-methyl-3-oxo-decanoyl-ACP + acyl carrier protein + Carbon dioxide  (cytosol)
   Genes: (CDLVIII_RS23045 or CDLVIII_RS08240) and (CDLVIII_RS23370 or CDLVIII_RS08220 or CDLVIII_RS21850)

26. 9-methyl-3-oxo-decanoyl-ACPNADP+ oxidoreductase, EC 1.1.1.100
   9-methyl-3-oxo-decanoyl-ACP + proton + Nicotinamide adenine dinucleotide phosphate - reduced <-> 9-methyl-3-hydroxy-decanoyl-ACP + Nicotinamide adenine dinucleotide phosphate  (cytosol)
   Genes: CDLVIII_RS08235 or CDLVIII_RS04805 or CDLVIII_RS05520 or CDLVIII_RS15885 or CDLVIII_RS14265 or CDLVIII_RS21950 or CDLVIII_RS13995 or CDLVIII_RS21800

27. 9-methyl-3-hydroxy-decanoyl-ACP hydro-lyase, EC 4.2.1.59
   9-methyl-3-hydroxy-decanoyl-ACP -> 9-methyl-trans-dec-2-enoyl-ACP + Water  (cytosol)

28. 9-methyl-trans-dec-2-enoyl-ACPNAD+ oxidoreductase (A-specific), EC 1.3.1.9
   9-methyl-trans-dec-2-enoyl-ACP + proton + Nicotinamide adenine dinucleotide - reduced -> 9-methyl-decanoyl-ACP + Nicotinamide adenine dinucleotide  (cytosol)

29. 9-methyl-decanoyl-ACPmalonyl-[acyl-carrier-protein] C-acyltransferase (decarboxylating), EC 2.3.1.41
   9-methyl-decanoyl-ACP + proton + Malonyl-[acyl-carrier protein] -> 11-methyl-3-oxo-dodecanoyl-ACP + acyl carrier protein + Carbon dioxide  (cytosol)
   Genes: (CDLVIII_RS23045 or CDLVIII_RS08240) and (CDLVIII_RS23370 or CDLVIII_RS21850 or CDLVIII_RS08220)

30. 11-methyl-3-oxo-dodecanoyl-ACPNADP+ oxidoreductase, EC 1.1.1.100
   11-methyl-3-oxo-dodecanoyl-ACP + proton + Nicotinamide adenine dinucleotide phosphate - reduced <-> 11-methyl-3-hydroxy-dodecanoyl-ACP + Nicotinamide adenine dinucleotide phosphate  (cytosol)
   Genes: CDLVIII_RS04805 or CDLVIII_RS08235 or CDLVIII_RS15885 or CDLVIII_RS05520 or CDLVIII_RS14265 or CDLVIII_RS13995 or CDLVIII_RS21800 or CDLVIII_RS21950

31. 11-methyl-3-hydroxy-dodecanoyl-ACP hydro-lyase, EC 4.2.1.59
   11-methyl-3-hydroxy-dodecanoyl-ACP -> 11-methyl-trans-dodec-2-enoyl-ACP + Water  (cytosol)

32. 11-methyl-trans-dodec-2-enoyl-ACPNAD+ oxidoreductase (A-specific), EC 1.3.1.9
   11-methyl-trans-dodec-2-enoyl-ACP + proton + Nicotinamide adenine dinucleotide - reduced -> 11-methyl-dodecanoyl-ACP + Nicotinamide adenine dinucleotide  (cytosol)

33. 11-methyl-dodecanoyl-ACPmalonyl-[acyl-carrier-protein] C-acyltransferase (decarboxylating), EC 2.3.1.41
   11-methyl-dodecanoyl-ACP + proton + Malonyl-[acyl-carrier protein] -> 13-methyl-3-oxo-tetra-decanoyl-ACP + acyl carrier protein + Carbon dioxide  (cytosol)
   Genes: (CDLVIII_RS08240 or CDLVIII_RS23045) and (CDLVIII_RS21850 or CDLVIII_RS08220 or CDLVIII_RS23370)

34. 13-methyl-3-oxo-tetra-decanoyl-ACPNADP+ oxidoreductase, EC 1.1.1.100
   13-methyl-3-oxo-tetra-decanoyl-ACP + proton + Nicotinamide adenine dinucleotide phosphate - reduced <-> 13-methyl-3-hydroxy-tetra-decanoyl-ACP + Nicotinamide adenine dinucleotide phosphate  (cytosol)
   Genes: CDLVIII_RS21950 or CDLVIII_RS21800 or CDLVIII_RS13995 or CDLVIII_RS14265 or CDLVIII_RS15885 or CDLVIII_RS05520 or CDLVIII_RS08235 or CDLVIII_RS04805

35. 13-methyl-3-hydroxy-tetra-decanoyl-ACP hydro-lyase, EC 4.2.1.59
   13-methyl-3-hydroxy-tetra-decanoyl-ACP -> 13-methyl-trans-tetra-dec-2-enoyl-ACP + Water  (cytosol)

36. 13-methyl-trans-tetra-dec-2-enoyl-ACPNAD+ oxidoreductase (A-specific), EC 1.3.1.9
   13-methyl-trans-tetra-dec-2-enoyl-ACP + proton + Nicotinamide adenine dinucleotide - reduced -> 13-methyl-tetra-decanoyl-ACP + Nicotinamide adenine dinucleotide  (cytosol)

37. 13-methyl-tetra-decanoyl-ACPmalonyl-[acyl-carrier-protein] C-acyltransferase (decarboxylating), EC 2.3.1.41
   13-methyl-tetra-decanoyl-ACP + proton + Malonyl-[acyl-carrier protein] -> 15-methyl-3-oxo-hexa-decanoyl-ACP + acyl carrier protein + Carbon dioxide  (cytosol)
   Genes: (CDLVIII_RS08220 or CDLVIII_RS21850 or CDLVIII_RS23370) and (CDLVIII_RS08240 or CDLVIII_RS23045)

38. 15-methyl-3-oxo-hexa-decanoyl-ACPNADP+ oxidoreductase, EC 1.1.1.100
   15-methyl-3-oxo-hexa-decanoyl-ACP + proton + Nicotinamide adenine dinucleotide phosphate - reduced <-> 15-methyl-3-hydroxy-hexa-decanoyl-ACP + Nicotinamide adenine dinucleotide phosphate  (cytosol)
   Genes: CDLVIII_RS04805 or CDLVIII_RS08235 or CDLVIII_RS15885 or CDLVIII_RS05520 or CDLVIII_RS14265 or CDLVIII_RS21800 or CDLVIII_RS13995 or CDLVIII_RS21950

39. 15-methyl-3-hydroxy-hexa-decanoyl-ACP hydro-lyase, EC 4.2.1.59
   15-methyl-3-hydroxy-hexa-decanoyl-ACP -> 15-methyl-trans-hexa-dec-2-enoyl-ACP + Water  (cytosol)

40. 15-methyl-trans-hexa-dec-2-enoyl-ACPNAD+ oxidoreductase (A-specific), EC 1.3.1.9
   15-methyl-trans-hexa-dec-2-enoyl-ACP + proton + Nicotinamide adenine dinucleotide - reduced -> 15-methyl-hexa-decanoyl-ACP + Nicotinamide adenine dinucleotide  (cytosol)

41. 4-methyl-3-oxo-hexanoyl-ACPmalonyl-[acyl-carrier-protein] C-acyltransferase (decarboxylating), EC 2.3.1.41
   2-methylbutanoyl-ACP,2-methylbutyryl-ACP + proton + Malonyl-[acyl-carrier protein] -> 4-methyl-3-oxo-hexanoyl-ACP + acyl carrier protein + Carbon dioxide  (cytosol)
   Genes: (CDLVIII_RS23045 or CDLVIII_RS08240) and (CDLVIII_RS08220 or CDLVIII_RS21850 or CDLVIII_RS23370)

42. 4-methyl-3-oxo-hexanoyl-ACPNADP+ oxidoreductase, EC 1.1.1.100
   4-methyl-3-oxo-hexanoyl-ACP + proton + Nicotinamide adenine dinucleotide phosphate - reduced <-> 4-methyl-3-hydroxy-hexanoyl-ACP + Nicotinamide adenine dinucleotide phosphate  (cytosol)
   Genes: CDLVIII_RS15885 or CDLVIII_RS05520 or CDLVIII_RS08235 or CDLVIII_RS04805 or CDLVIII_RS21950 or CDLVIII_RS21800 or CDLVIII_RS13995 or CDLVIII_RS14265

43. 4-methyl-3-hydroxy-hexanoyl-ACP hydro-lyase, EC 4.2.1.59
   4-methyl-3-hydroxy-hexanoyl-ACP -> 4-methyl-trans-hex-2-enoyl-ACP + Water  (cytosol)

44. 4-methyl-trans-hex-2-enoyl-ACPNAD+ oxidoreductase (A-specific), EC 1.3.1.9
   4-methyl-trans-hex-2-enoyl-ACP + proton + Nicotinamide adenine dinucleotide - reduced -> 4-methyl-hexanoyl-ACP + Nicotinamide adenine dinucleotide  (cytosol)

45. 4-methyl-hexanoyl-ACPmalonyl-[acyl-carrier-protein] C-acyltransferase (decarboxylating), EC 2.3.1.41
   4-methyl-hexanoyl-ACP + proton + Malonyl-[acyl-carrier protein] -> 6-methyl-3-oxo-octanoyl-ACP + acyl carrier protein + Carbon dioxide  (cytosol)
   Genes: (CDLVIII_RS08240 or CDLVIII_RS23045) and (CDLVIII_RS21850 or CDLVIII_RS08220 or CDLVIII_RS23370)

46. 6-methyl-3-oxo-octanoyl-ACPNADP+ oxidoreductase, EC 1.1.1.100
   6-methyl-3-oxo-octanoyl-ACP + proton + Nicotinamide adenine dinucleotide phosphate - reduced <-> 6-methyl-3-hydroxy-octanoyl-ACP + Nicotinamide adenine dinucleotide phosphate  (cytosol)
   Genes: CDLVIII_RS21800 or CDLVIII_RS13995 or CDLVIII_RS21950 or CDLVIII_RS14265 or CDLVIII_RS15885 or CDLVIII_RS05520 or CDLVIII_RS04805 or CDLVIII_RS08235

47. 6-methyl-3-hydroxy-octanoyl-ACP hydro-lyase, EC 4.2.1.59
   6-methyl-3-hydroxy-octanoyl-ACP -> 6-methyl-trans-oct-2-enoyl-ACP + Water  (cytosol)

48. 6-methyl-trans-oct-2-enoyl-ACPNAD+ oxidoreductase (A-specific), EC 1.3.1.9
   6-methyl-trans-oct-2-enoyl-ACP + proton + Nicotinamide adenine dinucleotide - reduced -> 6-methyl-octanoyl-ACP + Nicotinamide adenine dinucleotide  (cytosol)

49. 6-methyl-octanoyl-ACPmalonyl-[acyl-carrier-protein] C-acyltransferase (decarboxylating), EC 2.3.1.41
   6-methyl-octanoyl-ACP + proton + Malonyl-[acyl-carrier protein] -> 8-methyl-3-oxo-decanoyl-ACP + acyl carrier protein + Carbon dioxide  (cytosol)
   Genes: (CDLVIII_RS08220 or CDLVIII_RS21850 or CDLVIII_RS23370) and (CDLVIII_RS23045 or CDLVIII_RS08240)

50. 8-methyl-3-oxo-decanoyl-ACPNADP+ oxidoreductase, EC 1.1.1.100
   8-methyl-3-oxo-decanoyl-ACP + proton + Nicotinamide adenine dinucleotide phosphate - reduced <-> 8-methyl-3-hydroxy-decanoyl-ACP + Nicotinamide adenine dinucleotide phosphate  (cytosol)
   Genes: CDLVIII_RS21950 or CDLVIII_RS21800 or CDLVIII_RS13995 or CDLVIII_RS14265 or CDLVIII_RS15885 or CDLVIII_RS05520 or CDLVIII_RS08235 or CDLVIII_RS04805

51. 8-methyl-3-hydroxy-decanoyl-ACP hydro-lyase, EC 4.2.1.59
   8-methyl-3-hydroxy-decanoyl-ACP -> 8-methyl-trans-dec-2-enoyl-ACP + Water  (cytosol)

52. 8-methyl-trans-dec-2-enoyl-ACPNAD+ oxidoreductase (A-specific), EC 1.3.1.9
   8-methyl-trans-dec-2-enoyl-ACP + proton + Nicotinamide adenine dinucleotide - reduced -> 8-methyl-decanoyl-ACP + Nicotinamide adenine dinucleotide  (cytosol)

53. 8-methyl-decanoyl-ACPmalonyl-[acyl-carrier-protein] C-acyltransferase (decarboxylating), EC 2.3.1.41
   8-methyl-decanoyl-ACP + proton + Malonyl-[acyl-carrier protein] -> 10-methyl-3-oxo-dodecanoyl-ACP + acyl carrier protein + Carbon dioxide  (cytosol)
   Genes: (CDLVIII_RS23370 or CDLVIII_RS08220 or CDLVIII_RS21850) and (CDLVIII_RS23045 or CDLVIII_RS08240)

54. 10-methyl-3-oxo-dodecanoyl-ACPNADP+ oxidoreductase, EC 1.1.1.100
   10-methyl-3-oxo-dodecanoyl-ACP + proton + Nicotinamide adenine dinucleotide phosphate - reduced <-> 10-methyl-3-hydroxy-dodecanoyl-ACP + Nicotinamide adenine dinucleotide phosphate  (cytosol)
   Genes: CDLVIII_RS15885 or CDLVIII_RS05520 or CDLVIII_RS04805 or CDLVIII_RS08235 or CDLVIII_RS21800 or CDLVIII_RS13995 or CDLVIII_RS21950 or CDLVIII_RS14265

55. 10-methyl-3-hydroxy-dodecanoyl-ACP hydro-lyase, EC 4.2.1.59
   10-methyl-3-hydroxy-dodecanoyl-ACP -> 10-methyl-trans-dodec-2-enoyl-ACP + Water  (cytosol)

56. 10-methyl-trans-dodec-2-enoyl-ACPNAD+ oxidoreductase (A-specific), EC 1.3.1.9
   10-methyl-trans-dodec-2-enoyl-ACP + proton + Nicotinamide adenine dinucleotide - reduced -> 10-methyl-dodecanoyl-ACP + Nicotinamide adenine dinucleotide  (cytosol)

57. 10-methyl-dodecanoyl-ACPmalonyl-[acyl-carrier-protein] C-acyltransferase (decarboxylating), EC 2.3.1.41
   10-methyl-dodecanoyl-ACP + proton + Malonyl-[acyl-carrier protein] -> 12-methyl-3-oxo-tetra-decanoyl-ACP + acyl carrier protein + Carbon dioxide  (cytosol)
   Genes: (CDLVIII_RS08240 or CDLVIII_RS23045) and (CDLVIII_RS23370 or CDLVIII_RS21850 or CDLVIII_RS08220)

58. 12-methyl-3-oxo-tetra-decanoyl-ACPNADP+ oxidoreductase, EC 1.1.1.100
   12-methyl-3-oxo-tetra-decanoyl-ACP + proton + Nicotinamide adenine dinucleotide phosphate - reduced <-> 12-methyl-3-hydroxy-tetra-decanoyl-ACP + Nicotinamide adenine dinucleotide phosphate  (cytosol)
   Genes: CDLVIII_RS13995 or CDLVIII_RS21800 or CDLVIII_RS21950 or CDLVIII_RS14265 or CDLVIII_RS05520 or CDLVIII_RS15885 or CDLVIII_RS04805 or CDLVIII_RS08235

59. 12-methyl-3-hydroxy-tetra-decanoyl-ACP hydro-lyase, EC 4.2.1.59
   12-methyl-3-hydroxy-tetra-decanoyl-ACP -> 12-methyl-trans-tetra-dec-2-enoyl-ACP + Water  (cytosol)

60. 12-methyl-trans-tetra-dec-2-enoyl-ACPNAD+ oxidoreductase (A-specific), EC 1.3.1.9
   12-methyl-trans-tetra-dec-2-enoyl-ACP + proton + Nicotinamide adenine dinucleotide - reduced -> 12-methyl-tetra-decanoyl-ACP + Nicotinamide adenine dinucleotide  (cytosol)

61. 12-methyl-tetra-decanoyl-ACPmalonyl-[acyl-carrier-protein] C-acyltransferase (decarboxylating), EC 2.3.1.41
   12-methyl-tetra-decanoyl-ACP + proton + Malonyl-[acyl-carrier protein] -> 14-methyl-3-oxo-hexa-decanoyl-ACP + acyl carrier protein + Carbon dioxide  (cytosol)
   Genes: (CDLVIII_RS08220 or CDLVIII_RS21850 or CDLVIII_RS23370) and (CDLVIII_RS08240 or CDLVIII_RS23045)

62. 14-methyl-3-oxo-hexa-decanoyl-ACPNADP+ oxidoreductase, EC 1.1.1.100
   14-methyl-3-oxo-hexa-decanoyl-ACP + proton + Nicotinamide adenine dinucleotide phosphate - reduced <-> 14-methyl-3-hydroxy-hexa-decanoyl-ACP + Nicotinamide adenine dinucleotide phosphate  (cytosol)
   Genes: CDLVIII_RS05520 or CDLVIII_RS15885 or CDLVIII_RS04805 or CDLVIII_RS08235 or CDLVIII_RS13995 or CDLVIII_RS21800 or CDLVIII_RS21950 or CDLVIII_RS14265

63. 14-methyl-3-hydroxy-hexa-decanoyl-ACP hydro-lyase, EC 4.2.1.59
   14-methyl-3-hydroxy-hexa-decanoyl-ACP -> 14-methyl-trans-hexa-dec-2-enoyl-ACP + Water  (cytosol)

64. 14-methyl-trans-hexa-dec-2-enoyl-ACPNAD+ oxidoreductase (A-specific), EC 1.3.1.9
   14-methyl-trans-hexa-dec-2-enoyl-ACP + proton + Nicotinamide adenine dinucleotide - reduced -> 14-methyl-hexa-decanoyl-ACP + Nicotinamide adenine dinucleotide  (cytosol)

65. 4-methyl-pentanoyl-ACPmalonyl-[acyl-carrier-protein] C-acyltransferase (decarboxylating), EC 2.3.1.41
   4-methyl-pentanoyl-ACP + proton + Malonyl-[acyl-carrier protein] -> 6-methyl-3-oxo-heptanoyl-ACP + acyl carrier protein + Carbon dioxide  (cytosol)
   Genes: (CDLVIII_RS23370 or CDLVIII_RS08220 or CDLVIII_RS21850) and (CDLVIII_RS23045 or CDLVIII_RS08240)

66. 6-methyl-3-oxo-heptanoyl-ACPNADP+ oxidoreductase, EC 1.1.1.100
   6-methyl-3-oxo-heptanoyl-ACP + proton + Nicotinamide adenine dinucleotide phosphate - reduced <-> 6-methyl-3-hydroxy-heptanoyl-ACP + Nicotinamide adenine dinucleotide phosphate  (cytosol)
   Genes: CDLVIII_RS05520 or CDLVIII_RS15885 or CDLVIII_RS08235 or CDLVIII_RS04805 or CDLVIII_RS21950 or CDLVIII_RS13995 or CDLVIII_RS21800 or CDLVIII_RS14265

67. 3-oxoacyl-[acyl-carrier-protein] synthase (n-C6:0), EC 2.3.1.41
   Butyryl-ACP (n-C4:0ACP) + proton + Malonyl-[acyl-carrier protein] -> 3-Oxohexanoyl-[acyl-carrier protein] + acyl carrier protein + Carbon dioxide  (cytosol)
   Genes: (CDLVIII_RS23370 or CDLVIII_RS08220 or CDLVIII_RS21850) and (CDLVIII_RS23045 or CDLVIII_RS08240)

68. 3-oxoacyl-[acyl-carrier-protein] reductase (n-C6:0), EC 1.1.1.100
   3-Oxohexanoyl-[acyl-carrier protein] + proton + Nicotinamide adenine dinucleotide phosphate - reduced <-> (R)-3-Hydroxyhexanoyl-[acyl-carrier protein] + Nicotinamide adenine dinucleotide phosphate  (cytosol)
   Genes: CDLVIII_RS13995 or CDLVIII_RS21800 or CDLVIII_RS21950 or CDLVIII_RS14265 or CDLVIII_RS15885 or CDLVIII_RS05520 or CDLVIII_RS04805 or CDLVIII_RS08235

69. 6-methyl-heptanoyl-ACPmalonyl-[acyl-carrier-protein] C-acyltransferase (decarboxylating), EC 2.3.1.41
   6-methyl-heptanoyl-ACP + proton + Malonyl-[acyl-carrier protein] -> 8-methyl-3-oxo-nonanoyl-ACP + acyl carrier protein + Carbon dioxide  (cytosol)
   Genes: (CDLVIII_RS08240 or CDLVIII_RS23045) and (CDLVIII_RS08220 or CDLVIII_RS21850 or CDLVIII_RS23370)

70. 8-methyl-3-oxo-nonanoyl-ACPNADP+ oxidoreductase, EC 1.1.1.100
   8-methyl-3-oxo-nonanoyl-ACP + proton + Nicotinamide adenine dinucleotide phosphate - reduced <-> 8-methyl-3-hydroxy-nonanoyl-ACP + Nicotinamide adenine dinucleotide phosphate  (cytosol)
   Genes: CDLVIII_RS04805 or CDLVIII_RS08235 or CDLVIII_RS05520 or CDLVIII_RS15885 or CDLVIII_RS14265 or CDLVIII_RS13995 or CDLVIII_RS21800 or CDLVIII_RS21950

71. 3-oxoacyl-[acyl-carrier-protein] synthase (n-C8:0), EC 2.3.1.41
   proton + Hexanoyl-ACP (n-C6:0ACP) + Malonyl-[acyl-carrier protein] -> 3-Oxooctanoyl-[acyl-carrier protein] + acyl carrier protein + Carbon dioxide  (cytosol)
   Genes: (CDLVIII_RS21850 or CDLVIII_RS08220 or CDLVIII_RS23370) and (CDLVIII_RS08240 or CDLVIII_RS23045)

72. 3-oxoacyl-[acyl-carrier-protein] reductase (n-C8:0), EC 1.1.1.100
   3-Oxooctanoyl-[acyl-carrier protein] + proton + Nicotinamide adenine dinucleotide phosphate - reduced <-> (R)-3-Hydroxyoctanoyl-[acyl-carrier protein] + Nicotinamide adenine dinucleotide phosphate  (cytosol)
   Genes: CDLVIII_RS14265 or CDLVIII_RS13995 or CDLVIII_RS21800 or CDLVIII_RS21950 or CDLVIII_RS04805 or CDLVIII_RS08235 or CDLVIII_RS05520 or CDLVIII_RS15885

73. 8-methyl-nonanoyl-ACPmalonyl-[acyl-carrier-protein] C-acyltransferase (decarboxylating), EC 2.3.1.41
   8-methyl-nonanoyl-ACP + proton + Malonyl-[acyl-carrier protein] -> 10-methyl-3-oxo-undecanoyl-ACP + acyl carrier protein + Carbon dioxide  (cytosol)
   Genes: (CDLVIII_RS23045 or CDLVIII_RS08240) and (CDLVIII_RS21850 or CDLVIII_RS08220 or CDLVIII_RS23370)

74. 10-methyl-3-oxo-undecanoyl-ACPNADP+ oxidoreductase, EC 1.1.1.100
   10-methyl-3-oxo-undecanoyl-ACP + proton + Nicotinamide adenine dinucleotide phosphate - reduced <-> 10-methyl-3-hydroxy-undecanoyl-ACP + Nicotinamide adenine dinucleotide phosphate  (cytosol)
   Genes: CDLVIII_RS15885 or CDLVIII_RS05520 or CDLVIII_RS08235 or CDLVIII_RS04805 or CDLVIII_RS21950 or CDLVIII_RS21800 or CDLVIII_RS13995 or CDLVIII_RS14265

75. 3-hydroxyacyl-CoA ((R)-3-hydroxybutanoyl-CoA), EC 4.2.1.55
   (R)-3-hydroxybutanoyl-CoA(4-) <-> crotonoyl-CoA(4-) + Water  (cytosol)
   Genes: CDLVIII_RS20475 or CDLVIII_RS03205

76. Fatty-Acid- Coenzyme A Ligase (Tetradecanoate), EC 6.2.1.3
   ATP + Coenzyme A + tetradecanoate (n-C14:0) -> AMP + Diphosphate + Tetradecanoyl-CoA (n-C14:0CoA)  (cytosol)
   Genes: CDLVIII_RS03840

77. C160 Fatty Acid Activation, EC 6.2.1.3
   ATP + Coenzyme A + Hexadecanoate (n-C16:0) -> AMP + Palmitoyl-CoA (n-C16:0CoA) + Diphosphate  (cytosol)
   Genes: CDLVIII_RS03840

78. Fatty-Acid- Coenzyme A Ligase (Hexadecenoate)
   ATP + Coenzyme A + Hexadecenoate (n-C16:1) <-> AMP + Hexadecenoyl-CoA (n-C16:1CoA) + Diphosphate  (cytosol)
   Genes: CDLVIII_RS03840

79. C180 Fatty Acid Activation, EC 6.2.1.3
   ATP + Coenzyme A + octadecanoate (n-C18:0) -> AMP + Diphosphate + Stearoyl-CoA (n-C18:0CoA)  (cytosol)
   Genes: CDLVIII_RS03840

80. C181 Fatty Acid Activation, EC 6.2.1.3
   ATP + Coenzyme A + octadecenoate (n-C18:1) -> AMP + Octadecenoyl-CoA (n-C18:1CoA) + Diphosphate  (cytosol)
   Genes: CDLVIII_RS03840

81. fatty-acid--CoA ligase (ANTEISO15), EC 6.2.1.3
   ATP + Coenzyme A + Fatty acid (Anteiso-C15:0) <-> fa4coa,Anteiso-C15:0 CoA Anteisopentadecanoyl-CoA + AMP + Diphosphate  (cytosol)
   Genes: CDLVIII_RS03840

82. fatty-acid--CoA ligase (ANTEISO17), EC 6.2.1.3
   ATP + Coenzyme A + Fatty acid (Anteiso-C17:0) <-> fa12coa,Anteiso-C17:0 CoA Anteisoheptadecanoyl-CoA + AMP + Diphosphate  (cytosol)
   Genes: CDLVIII_RS03840

83. fatty-acid--CoA ligase (ISO14), EC 6.2.1.3
   ATP + Coenzyme A + Fatty acid (Iso-C14:0) <-> AMP + fa1coa,Iso-C14:0 CoA Isotetradecanoyl-CoA + Diphosphate  (cytosol)
   Genes: CDLVIII_RS03840

84. fatty-acid--CoA ligase (ISO15), EC 6.2.1.3
   ATP + Coenzyme A + Fatty acid (Iso-C15:0) <-> AMP + fa3coa,Iso-C15:0 CoA Isopentadecanoyl-CoA + Diphosphate  (cytosol)
   Genes: CDLVIII_RS03840

85. fatty-acid--CoA ligase (ISO16), EC 6.2.1.3
   ATP + Coenzyme A + Fatty acid (iso-C16:0) <-> AMP + fa6coa,Iso-C16:0 CoA Isohexadecanoyl-CoA + Diphosphate  (cytosol)
   Genes: CDLVIII_RS03840

86. fatty-acid--CoA ligase (ISO17), EC 6.2.1.3
   ATP + Coenzyme A + Fatty acid (Iso-C17:0) <-> AMP + fa11coa, Iso-C17:0 CoA Isoheptadecanoyl-CoA + Diphosphate  (cytosol)
   Genes: CDLVIII_RS03840

87. beta-ketoacyl-ACP synthase, EC 2.3.1.41
   Acetyl-ACP + proton + Malonyl-[acyl-carrier protein] -> acyl carrier protein + Acetoacetyl-ACP + Carbon dioxide  (cytosol)
   Genes: (CDLVIII_RS08240 or CDLVIII_RS23045) and (CDLVIII_RS08220 or CDLVIII_RS21850 or CDLVIII_RS23370)

88. 3-oxoacyl-[acyl-carrier-protein] reductase (n-C4:0), EC 1.1.1.100
   Acetoacetyl-ACP + proton + Nicotinamide adenine dinucleotide phosphate - reduced <-> (3R)-3-Hydroxyacyl-[acyl-carrier protein] + Nicotinamide adenine dinucleotide phosphate  (cytosol)
   Genes: CDLVIII_RS14265 or CDLVIII_RS21800 or CDLVIII_RS13995 or CDLVIII_RS21950 or CDLVIII_RS04805 or CDLVIII_RS08235 or CDLVIII_RS05520 or CDLVIII_RS15885

Genes: CDLVIII_RS14265, CDLVIII_RS21950, CDLVIII_RS21800, CDLVIII_RS13995, CDLVIII_RS08235, CDLVIII_RS04805, CDLVIII_RS15885, CDLVIII_RS05520, CDLVIII_RS23370, CDLVIII_RS21850, CDLVIII_RS08220, CDLVIII_RS23045, CDLVIII_RS08240, CDLVIII_RS20475, CDLVIII_RS03205, CDLVIII_RS03840